One subsystem of iCTH667 (maranasgroup/iCTH669), a genome-scale metabolic model of an organism or community that the file does not name: 65 reactions and 80 genes.
The model file names no subsystems; reactions are grouped by the subsystem or pathway that their identifiers have in BiGG, VMH, KEGG or MetaCyc, so a group may be only a fragment of its pathway.

reaction | equation | compartment | EC | gene rule | PMID
Porphobilinogen synthase | 2 5 Aminolevulinate c → 2 H2O_c + H plus c + Porphobilinogen_c | cytosol | 4.2.1.24 | CLO1313_RS00595_CDS_1 | -
Hydroxymethylbilane synthase | H2O_c + 4 Porphobilinogen_c → Hydroxymethylbilane_c + 4 NH3_c | cytosol | 2.5.1.61 | CLO1313_RS00585_CDS_1 | -
Guanosine-3',5'-bis(diphosphate) 3'-diphosphatase | H2O_c + Guanosine 3 5 bisdiphosphate c → GDP_c + H plus c + PPi_c | cytosol | 3.1.7.2 | CLO1313_RS04655_CDS_1 | -
Aspartate 1-decarboxylase | L Aspartate c + H plus c → beta Alanine c + CO2_c | cytosol | 4.1.1.11, 4.1.1.15 | CLO1313_RS06685_CDS_1 | -
Pantothenate synthase | beta Alanine c + ATP_c + Pantoate_c → AMP_c + 2 H plus c + PAN_c + PPi_c | cytosol | 6.3.2.1 | CLO1313_RS06680_CDS_1 | -
Dihydrofolate reductase | Dihydrofolate_c + H plus c + NADPH_c → NADP_c + Tetrahydrofolate_c | cytosol | 1.5.1.3 | CLO1313_RS05255_CDS_1 or CLO1313_RS09110_CDS_1 | -
Sirohydrochlorin ferrochelatase | 2 H plus c + Siroheme_c ⇌ Fe2 plus c + Sirochlorin_c | cytosol | 4.99.1.4 | CLO1313_RS00580_CDS_1 | -
8-amino-7-oxononanoate synthase | L Alanine c + H plus c + Pimeloyl CoA c ⇌ 8 Amino 7 oxononanoate c + CO2_c + CoA_c | cytosol | 2.3.1.47 | CLO1313_RS11210_CDS_1 | -
Adenosylmethionine-8-amino-7-oxononanoate transaminase | 8 Amino 7 oxononanoate c + S Adenosyl L methionine c ⇌ S Adenosyl 4 methylthio 2 oxobutanoate c + 7 8 Diaminononanoate c | cytosol | 2.6.1.62 | CLO1313_RS11195_CDS_1 | -
Dethiobiotin synthase | ATP_c + CO2_c + 7 8 Diaminononanoate c → ADP_c + Dethiobiotin_c + 3 H plus c + Phosphate_c | cytosol | 6.3.3.3 | CLO1313_RS11215_CDS_1 | -
Phosphopantothenoylcysteine decarboxylase | R 4 Phosphopantothenoyl L cysteine c + H plus c → CO2_c + Phosphopantetheine_c | cytosol | 4.1.1.36 | CLO1313_RS04825_CDS_1 | -
Nicotinate-nucleotide diphosphorylase (carboxylating) | H plus c + PRPP_c + Quinolinate_c → CO2_c + Nicotinate ribonucleotide c + PPi_c | cytosol | 2.4.2.19 | CLO1313_RS15330_CDS_1 | -
Nicotinate-nucleotide dimethylbenzimidazole phosphoribosyltransferase | Dimethylbenzimidazole_c + Nicotinate ribonucleotide c → alpha Ribazole 5 phosphate c + H plus c + Niacin_c | cytosol | 2.4.2.21 | CLO1313_RS04910_CDS_1 | -
Alpha-ribazole 5-phosphate phosphatase | alpha Ribazole 5 phosphate c + H2O_c → Phosphate_c + alpha Ribazole c | cytosol | 3.1.3.73 | CLO1313_RS07660_CDS_1 or CLO1313_RS06455_CDS_1 or CLO1313_RS03645_CDS_1 or CLO1313_RS00415_CDS_1 | -
Adenosylcobalamin 5'-phosphate synthase | Adenosylcobinamide GDP c + alpha Ribazole c → adenosylcobalamine aka vitain b12 aka coenzyme b12 + GMP_c + H plus c | cytosol | 2.7.8.26 | CLO1313_RS03640_CDS_1 | -
5-amino-6-(5-phosphoribosylamino)uracil reductase | 5 Amino 6 5 phosphoribosylaminouracil c + H plus c + NADPH_c → 5 Amino 6 5 phosphoribitylaminouracil c + NADP_c | cytosol | 1.1.1.193 | CLO1313_RS10785_CDS_1 | -
Diaminohydroxyphosphoribosylaminopryrimidine deaminase (25drapp) | 2 5 Diamino 6 5 phosphoribosylamino 4 pyrimidineone c + H2O_c + H plus c → 5 Amino 6 5 phosphoribosylaminouracil c + NH3_c | cytosol | 3.5.4.26 | CLO1313_RS10785_CDS_1 | -
Glutamyl-tRNA reductase | L Glutamyl tRNA Glu c + H plus c + NADPH_c → L Glutamate1 semialdehyde c + NADP_c + tRNA Glu c | cytosol | 1.2.1.70 | CLO1313_RS00575_CDS_1 | -
Glutamate-1-semialdehyde aminotransferase | 5 Aminolevulinate c ⇌ L Glutamate1 semialdehyde c | cytosol | 5.4.3.8 | CLO1313_RS00600_CDS_1 | -
Glutamyl-tRNA synthetase | ATP_c + L Glutamate c + tRNA Glu c → AMP_c + L Glutamyl tRNA Glu c + H plus c + PPi_c | cytosol | 6.1.1.17, 6.1.1.24 | CLO1313_RS07965_CDS_1 | -
Adenosyl cobinamide phosphate guanyltransferase | Adenosyl cobinamide phosphate c + GTP_c ⇌ Adenosylcobinamide GDP c + H plus c + PPi_c | cytosol | 2.7.7.62, 2.7.1.156 | CLO1313_RS03635_CDS_1 | -
1-deoxy-D-xylulose 5-phosphate synthase | Glyceraldehyde3 phosphate c + H plus c + Pyruvate_c → CO2_c + 1 deoxy D xylulose5 phosphate c | cytosol | 2.2.1.7 | CLO1313_RS07055_CDS_1 | -
Cobinamide adenyltransferase | ATP_c + Cobinamide_c + H plus c → Adenosyl cobinamide c + Triphosphate_c | cytosol | 2.5.1.17 | CLO1313_RS06355_CDS_1 | -
Adenosyl cobinamide kinase | Adenosyl cobinamide c + ATP_c → Adenosyl cobinamide phosphate c + ADP_c + H plus c | cytosol | 2.7.1.156 | CLO1313_RS03635_CDS_1 | -
1-hydroxy-2-methyl-2-(E)-butenyl 4-diphosphate reductase (ipdp) | 1 Hydroxy 2 methyl 2 butenyl 4 diphosphate c + 2 H plus c + NADH_c → H2O_c + Isopentenyl diphosphate c + NAD_c | cytosol | 1.17.1.2 | CLO1313_RS15600_CDS_1 | -
GTP cyclohydrolase II (25drapp) | GTP_c + 3 H2O_c → 2 5 Diamino 6 5 phosphoribosylamino 4 pyrimidineone c + Formate_c + 3 H plus c + PPi_c | cytosol | 3.5.4.25 | CLO1313_RS10775_CDS_1 | -
1-hydroxy-2-methyl-2-(E)-butenyl 4-diphosphate reductase (dmpp) | 1 Hydroxy 2 methyl 2 butenyl 4 diphosphate c + H plus c + NADH_c → DMAPP_c + H2O_c + NAD_c | cytosol | 1.17.1.2 | CLO1313_RS15600_CDS_1 | -
Dimethylallyltranstransferase | DMAPP_c + Isopentenyl diphosphate c → Geranyl diphosphate c + H plus c + PPi_c | cytosol | 2.5.1.1 | CLO1313_RS07040_CDS_1 | -
Geranyltranstransferase | Geranyl diphosphate c + Isopentenyl diphosphate c → Farnesyldiphosphate_c + PPi_c | cytosol | 2.5.1.10 | geranylgeranyl_diphosphate_synthase_type_II | -
Undecaprenyl diphosphate synthase | Farnesyldiphosphate_c + 8 Isopentenyl diphosphate c → 8 H plus c + 8 PPi_c + Bactoprenyl diphosphate c | cytosol | 2.5.1.31 | CLO1313_RS06175_CDS_1 | -
2-dehydropantoate 2-reductase | 2 Dehydropantoate c + H plus c + NADPH_c → NADP_c + Pantoate_c | cytosol | 1.1.1.169 | - | -
Octaprenyl pyrophosphate synthase | Farnesyldiphosphate_c + 5 Isopentenyl diphosphate c → 5 H plus c + Farnesylfarnesylgeraniol_c + 5 PPi_c | cytosol | 2.5.1.90 | CLO1313_RS08450_CDS_1 | -
1,4-dihydroxy-2-naphthoate octaprenyltransferase | 1 4 Dihydroxy 2 naphthoate c + Farnesylfarnesylgeraniol_c → 2dmmq7_c + CO2_c + H plus c + PPi_c | cytosol | 2.5.1.74 | CLO1313_RS03015_CDS_1 | -
Thiamin pyrophosphatase | H2O_c + TPP_c → 2 H plus c + Phosphate_c + Thiamine phosphate c | cytosol | 3.6.1.15 | CLO1313_RS10355_CDS_1 | -
3-methyl-2-oxobutanoate hydroxymethyltransferase | 3 Methyl 2 oxobutanoate c + H2O_c + 5 10 Methylenetetrahydrofolate c → 2 Dehydropantoate c + Tetrahydrofolate_c | cytosol | 2.1.2.11 | CLO1313_RS06675_CDS_1 | -
Nicotinic acid mononucleotide pyrophosphorylase | ATP_c + H2O_c + Niacin_c + PRPP_c → ADP_c + H plus c + Nicotinate ribonucleotide c + Phosphate_c + PPi_c | cytosol | 2.4.2.11, 6.3.4.21 | CLO1313_RS05505_CDS_1 | -
Nmn hydrolysis | H2O_c + Nicotinamide ribonucleotide c → Phosphate_c + N Ribosylnicotinamide c | cytosol | 3.1.3.5 | CLO1313_RS15375_CDS_1 | -
Ribosylnicotinamide kinase | ATP_c + N Ribosylnicotinamide c → ADP_c + H plus c + Nicotinamide ribonucleotide c | cytosol | 2.7.1.22 | CLO1313_RS01855_CDS_1 | -
Nicotinamide-nucleotide adenylyltransferase | ATP_c + Nicotinamide ribonucleotide c → NAD_c + PPi_c | cytosol | 2.7.7.1, 2.7.7.18 | CLO1313_RS05180_CDS_1 | -
NAD kinase | ATP_c + NAD_c → ADP_c + H plus c + NADP_c | cytosol | 2.7.1.22 | CLO1313_RS07110_CDS_1 | -
Sirohydrochlorin dehydrogenase (NAD) | NAD_c + Dihydrosirohydrochlorin C42H40N4O16 → 2 H plus c + NADH_c + Sirochlorin_c | cytosol | 1.3.1.76 | CLO1313_RS00580_CDS_1 | -
Erythrose 4-phosphate dehydrogenase | D Erythrose4 phosphate c + H2O_c + NAD_c → 4 Phosphoerythronate c + 2 H plus c + NADH_c | cytosol | 1.2.1.72 | - | -
Erythronate 4-phosphate (4per) dehydrogenase | 4 Phosphoerythronate c + NAD_c → H plus c + NADH_c + 2 Oxo 3 hydroxy 4 phosphobutanoate c | cytosol | 1.1.1.290 | - | -
O-Phospho-4-hydroxy-L-threonine:2-oxoglutarate aminotransferase | 2 Oxoglutarate c + 4 Phosphonooxy threonine c ⇌ L Glutamate c + 2 Oxo 3 hydroxy 4 phosphobutanoate c | cytosol | 2.6.1.52 | CLO1313_RS09770_CDS_1 | -
Dihydrofolate synthase | ATP_c + Dihydropteroate_c + L Glutamate c → ADP_c + Dihydrofolate_c + H plus c + Phosphate_c | cytosol | 6.3.2.12, 6.3.2.17 | CLO1313_RS04435_CDS_1 | -
Guanosine-5'-triphosphate,3'-diphosphate diphosphatase | Guanosine 5 triphosphate 3 diphosphate c + H2O_c → H plus c + Phosphate_c + Guanosine 3 5 bisdiphosphate c | cytosol | 3.6.1.11, 3.6.1.40 | CLO1313_RS00855_CDS_1 | -
4-Hydroxy-L-threonine synthase | H2O_c + 4 Phosphonooxy threonine c → 4 Hydroxy L threonine c + Phosphate_c | cytosol | 4.2.3.1 | CLO1313_RS04450_CDS_1 | -
GTP cyclohydrolase I | GTP_c + H2O_c → 7 8 Dihydroneopterin 3 triphosphate c + Formate_c + H plus c | cytosol | 3.5.4.16 | CLO1313_RS14615_CDS_1 | -
Acyl-carrier protein synthase | apo ACP c + CoA_c → ACP + H plus c + Adenosine 3 5 bisphosphate c | cytosol | 2.7.8.7, 2.7.8.- | CLO1313_RS07510_CDS_1 | -
Pantothenate kinase | ATP_c + PAN_c → 4 phosphopantothenate c + ADP_c + H plus c | cytosol | 2.7.1.33 | CLO1313_RS00905_CDS_1 | -
Phosphopantothenate-cysteine ligase | 4 phosphopantothenate c + CTP_c + L Cysteine c → R 4 Phosphopantothenoyl L cysteine c + CMP_c + 2 H plus c + PPi_c | cytosol | 6.3.2.5 | CLO1313_RS04825_CDS_1 | -
Dephospho-CoA kinase | ATP_c + Dephospho CoA c → ADP_c + CoA_c + H plus c | cytosol | 2.7.1.24 | CLO1313_RS06770_CDS_1 | -
GTP diphosphokinase | ATP_c + GTP_c → AMP_c + Guanosine 5 triphosphate 3 diphosphate c + H plus c | cytosol | 2.7.6.5 | CLO1313_RS04655_CDS_1 | -
4-amino-4-deoxychorismate synthase | Chorismate_c + L Glutamine c → ADC_c + L Glutamate c | cytosol | 2.6.1.85 | CLO1313_RS06815_CDS_1 or CLO1313_RS06820_CDS_1 or CLO1313_RS10310_CDS_1 | -
4-aminobenzoate synthase | ADC_c → ABEE_c + H plus c + Pyruvate_c | cytosol | 4.1.3.38 | - | -
Dihydropteroate synthase | ABEE_c + 2 Amino 4 hydroxy 6 hydroxymethyl 7 8 dihydropteridinediphosphate c → Dihydropteroate_c + H plus c + PPi_c | cytosol | 2.5.1.15 | CLO1313_RS00870_CDS_1 | -
Uroporphyrinogen methyltransferase | 2 S Adenosyl L methionine c + UroporphyrinogenIII_c → 2 S Adenosyl homocysteine c + H plus c + Dihydrosirohydrochlorin C42H40N4O16 | cytosol | 2.1.1.107 | CLO1313_RS00590_CDS_1 | -
Dihydroneopterin aldolase reversible | Dihydroneopterin_c → 6 hydroxymethyl dihydropterin c + Glycolaldehyde_c | cytosol | 4.1.2.25 | CLO1313_RS00875_CDS_1 | -
Quinolinate synthase | Glycerone phosphate c + Iminoaspartate_c → 2 H2O_c + H plus c + Phosphate_c + Quinolinate_c | cytosol | 2.5.1.72 | CLO1313_RS15340_CDS_1 | -
4-(cytidine 5'-diphospho)-2-C-methyl-D-erythritol kinase | 4 cytidine5 diphospho 2 C methyl D erythritol c + ATP_c → 2 phospho 4 cytidine5 diphospho 2 C methyl D erythritol c + ADP_c + H plus c | cytosol | 2.7.1.148 | CLO1313_RS00180_CDS_1 | -
Oxygen Independent coproporphyrinogen-III oxidase | 2 S Adenosyl L methionine c + CoproporphyrinogenIII_c → 2 CO2_c + 2 5 Deoxyadenosine c + 2 L Methionine c + ProtoporphyrinogenIX_c | cytosol | 1.3.99.22 | CLO1313_RS04760_CDS_1 or CLO1313_RS04670_CDS_1 or CLO1313_RS00715_CDS_1 or CLO1313_RS00720_CDS_1 or CLO1313_RS00725_CDS_1 or CLO1313_RS00740_CDS_1 or CLO1313_RS00790_CDS_1 or CLO1313_RS03205_CDS_1 or CLO1313_RS03390_CDS_1 or CLO1313_RS03805_CDS_1 or CLO1313_RS04845_CDS_1 or CLO1313_RS05555_CDS_1 or CLO1313_RS05685_CDS_1 or CLO1313_RS06535_CDS_1 or CLO1313_RS06655_CDS_1 or CLO1313_RS08610_CDS_1 or CLO1313_RS09175_CDS_1 or CLO1313_RS10105_CDS_1 or CLO1313_RS10520_CDS_1 or CLO1313_RS11845_CDS_1 or CLO1313_RS12830_CDS_1 | -
3,4-Dihydroxy-2-butanone-4-phosphate synthase | D Ribulose5 phosphate c → 3 4 dihydroxy 2 butanone4 phosphate c + Formate_c + H plus c | cytosol | 4.1.99.12 | CLO1313_RS10775_CDS_1 | -
Riboflavin synthase | 2 6 7 Dimethyl 8 1 D ribityllumazine c → 4 1 D Ribitylamino 5 aminouracil c + Riboflavin_c | cytosol | 2.5.1.9 | CLO1313_RS10780_CDS_1 | -
Riboflavin kinase | ATP_c + Riboflavin_c → ADP_c + FMN_c + H plus c | cytosol | 2.7.1.26 | CLO1313_RS06245_CDS_1 or CLO1313_RS06260_CDS_1 | -
FMN adenylyltransferase | ATP_c + FMN_c → FAD_c + PPi_c | cytosol | 2.7.7.2 | CLO1313_RS06245_CDS_1 | -

Subsystem: Cofactor and Prosthetic Group Biosynthesis